Cardiolipin Biosynthesis CL(18:1(11Z)/18:2(9Z,12Z)/18:2(9Z,12Z)/20:3(5Z,8Z,11Z)) (SMP0085091, PW086109)

Organism: Caenorhabditis elegans
Category: Metabolite Pathway / Metabolic

Description:
Cardiolipin (CL) is an important component of the inner mitochondrial membrane where it constitutes about 20% of the total lipid composition. It is essential for the optimal function of numerous enzymes that are involved in mitochondrial energy metabolism (Wikipedia). Cardiolipin biosynthesis occurs mainly in the mitochondria, but there also exists an alternative synthesis route for CDP-diacylglycerol that takes place in the endoplasmic reticulum. This second route may supplement this pathway. All membrane-localized enzymes are coloured dark green in the image. First, dihydroxyacetone phosphate (or glycerone phosphate) from glycolysis is used by the cytosolic enzyme glycerol-3-phosphate dehydrogenase [NAD(+)] to synthesize sn-glycerol 3-phosphate. Second, the mitochondrial outer membrane enzyme glycerol-3-phosphate acyltransferase esterifies an acyl-group to the sn-1 position of sn-glycerol 3-phosphate to form 1-acyl-sn-glycerol 3-phosphate (lysophosphatidic acid or LPA). Third, the enzyme 1-acyl-sn-glycerol-3-phosphate acyltransferase converts LPA into phosphatidic acid (PA or 1,2-diacyl-sn-glycerol 3-phosphate) by esterifying an acyl-group to the sn-2 position of the glycerol backbone. PA is then transferred to the inner mitochondrial membrane to continue cardiolipin synthesis. Fourth, magnesium-dependent phosphatidate cytidylyltransferase catalyzes the conversion of PA into CDP-diacylglycerol. Fifth, CDP-diacylglycerol--glycerol-3-phosphate 3-phosphatidyltransferase synthesizes phosphatidylglycerophosphate (PGP). Sixth, phosphatidylglycerophosphatase and protein-tyrosine phosphatase dephosphorylates PGP to form phosphatidylglycerol (PG). Last, cardiolipin synthase catalyzes the synthesis of cardiolipin by transferring a phosphatidyl group from a second CDP-diacylglycerol to PG.

Reactions and transport:
1. NADH + Dihydroxyacetone phosphate + Hydrogen Ion => NAD + Glycerol 3-phosphate; catalysed by Glycerol-3-phosphate dehydrogenase [NAD(+)], cytoplasmic (gpdh-2)
2. Glycerol 3-phosphate + cis-Vaccenoyl-CoA => Coenzyme A + LPA(18:1(11Z)/0:0); catalysed by Probable glycerol-3-phosphate acyltransferase, mitochondrial (acl-6)
3. Linoleoyl-CoA + LPA(18:1(11Z)/0:0) => Coenzyme A + PA(18:1(11Z)/18:2(9Z,12Z)); catalysed by Putative 1-acyl-sn-glycerol-3-phosphate acyltransferase acl-1 (acl-1)
4. Transport: PA(18:1(11Z)/18:2(9Z,12Z)) [Mitochondrial Outer Membrane] => PA(18:1(11Z)/18:2(9Z,12Z)) [Mitochondrial Inner Membrane]
5. PA(18:1(11Z)/18:2(9Z,12Z)) + Cytidine triphosphate => CDP-DG(18:1(11Z)/18:2(9Z,12Z)) + Pyrophosphate; catalysed by Phosphatidate cytidylyltransferase (cdgs-1); EC 2.7.7.41
6. CDP-DG(18:1(11Z)/18:2(9Z,12Z)) + Glycerol 3-phosphate => Cytidine monophosphate + PGP(18:1(11Z)/18:2(9Z,12Z)); catalysed by CDP-diacylglycerol--glycerol-3-phosphate 3-phosphatidyltransferase (pgs-1); EC 2.7.8.5
7. PGP(18:1(11Z)/18:2(9Z,12Z)) + Water => PG(18:1(11Z)/18:2(9Z,12Z)) + Phosphate; catalysed by Uncharacterized protein (F13D11.3)
8. CDP-DG(18:2(9Z,12Z)/20:3(5Z,8Z,11Z)) + PG(18:1(11Z)/18:2(9Z,12Z)) => Cytidine monophosphate + CL(18:1(11Z)/18:2(9Z,12Z)/18:2(9Z,12Z)/20:3(5Z,8Z,11Z)); catalysed by Probable cardiolipin synthase (CMP-forming) (crls-1)

Linked pathways:
Glycolysis via Dihydroxyacetone phosphate

Proteins:
Probable glycerol-3-phosphate dehydrogenase 2 (gpdh-2, P34517); Probable cardiolipin synthase (CMP-forming) (crls-1, O01916); Uncharacterized protein (F13D11.3, Q19388); CDP-diacylglycerol--glycerol-3-phosphate 3-phosphatidyltransferase (pgs-1, Q9BL79); Phosphatidate cytidylyltransferase (cdgs-1, P53439); Putative 1-acyl-sn-glycerol-3-phosphate acyltransferase acl-1 (acl-1, Q93841); Probable glycerol-3-phosphate acyltransferase, mitochondrial (acl-6, Q22949)

Metabolites:
CDP-DG(18:1(11Z)/18:2(9Z,12Z)); CDP-DG(18:2(9Z,12Z)/20:3(5Z,8Z,11Z)); CL(18:1(11Z)/18:2(9Z,12Z)/18:2(9Z,12Z)/20:3(5Z,8Z,11Z)); Coenzyme A; Cytidine monophosphate; Cytidine triphosphate; Dihydroxyacetone phosphate; Glycerol 3-phosphate; Hydrogen Ion; LPA(18:1(11Z)/0:0); Linoleoyl-CoA; NAD; NADH; PA(18:1(11Z)/18:2(9Z,12Z)); PG(18:1(11Z)/18:2(9Z,12Z)); PGP(18:1(11Z)/18:2(9Z,12Z)); Phosphate; Pyrophosphate; Water; cis-Vaccenoyl-CoA

References:
PMID 22409430, PMID 28978773, PMID 26121959, PMID 7906398, PMID 9851916, PMID 24449268